# Metabolic pathways - Prunus persica (peach) (part 2 of 13)
KEGG pathway pper01100
Organism: Prunus persica (peach) (Eukaryotes > Plants > Eudicots > Rose family)
Projected from a reference pathway through KEGG orthologs, so not all of it need apply to this organism.

N-glycan precursor biosynthesis (module M00055, complete in this genome)
Step 13: Dolichyl beta-D-glucosyl phosphate + (GlcNAc)2 (Man)9 (PP-Dol)1 <=> (Glc)1 (GlcNAc)2 (Man)9 (PP-Dol)1. Dolichyl D-glucosyl phosphate + G00007 <=> Dolichyl phosphate + G10598 (R06262, EC 2.4.1.267). Catalysed by alpha-1,3-glucosyltransferase: 18792310.
Step 14: (Glc)1 (GlcNAc)2 (Man)9 (PP-Dol)1 <=> (Glc)2 (GlcNAc)2 (Man)9 (PP-Dol)1. Dolichyl D-glucosyl phosphate + G10598 <=> Dolichyl phosphate + G10599 (R06263, EC 2.4.1.265). Catalysed by alpha-1,3-glucosyltransferase: 18786196, 18787208.
Step 15: (Glc)2 (GlcNAc)2 (Man)9 (PP-Dol)1 <=> (Glc)3 (GlcNAc)2 (Man)9 (PP-Dol)1. Dolichyl D-glucosyl phosphate + G10599 <=> Dolichyl phosphate + G00008 (R06264, EC 2.4.1.256). Catalysed by alpha-1,2-glucosyltransferase: 18772348.

Reductive pentose phosphate cycle (Calvin cycle) (module M00165, complete in this genome)
Step 1: CO2 + D-Ribulose 1,5-bisphosphate <=> 3-Phospho-D-glycerate. D-Ribulose 1,5-bisphosphate + CO2 + H2O <=> 2 3-Phospho-D-glycerate (R00024, EC 4.1.1.39). Catalysed by ribulose-bisphosphate carboxylase large chain: rbcL (9978733); ribulose-bisphosphate carboxylase small chain: 18783492, 18789951, 18793848.
Step 2: 3-Phospho-D-glycerate <=> 3-Phospho-D-glyceroyl phosphate. ATP + 3-Phospho-D-glycerate <=> ADP + 3-Phospho-D-glyceroyl phosphate (R01512, EC 2.7.2.3). Catalysed by phosphoglycerate kinase: 18775147, 18779019, 18780697.
Step 3: 3-Phospho-D-glyceroyl phosphate <=> D-Glyceraldehyde 3-phosphate. D-Glyceraldehyde 3-phosphate + Orthophosphate + NAD+ <=> 3-Phospho-D-glyceroyl phosphate + NADH + H+ (R01061, EC 1.2.1.12). Catalysed by glyceraldehyde 3-phosphate dehydrogenase (phosphorylating): 18778082, 18781433, 18782104, 18788518. Alternatively: D-Glyceraldehyde 3-phosphate + Orthophosphate + NADP+ <=> 3-Phospho-D-glyceroyl phosphate + NADPH + H+ (R01063, EC 1.2.1.13). Catalysed by glyceraldehyde-3-phosphate dehydrogenase (NADP+) (phosphorylating): 18776538, 18784386.
Step 4: D-Glyceraldehyde 3-phosphate <=> Glycerone phosphate (R01015, EC 5.3.1.1). Catalysed by triosephosphate isomerase (TIM): 18767286, 18772258, 18785104.
Step 5: D-Glyceraldehyde 3-phosphate + Glycerone phosphate <=> D-Fructose 1,6-bisphosphate. D-Fructose 1,6-bisphosphate <=> Glycerone phosphate + D-Glyceraldehyde 3-phosphate (R01068, EC 4.1.2.13). Catalysed by fructose-bisphosphate aldolase, class I: 18768059, 18769333, 18769483, 18771153, 18772364, 18789666.
Step 6: D-Fructose 1,6-bisphosphate <=> D-Fructose 6-phosphate. D-Fructose 1,6-bisphosphate + H2O <=> D-Fructose 6-phosphate + Orthophosphate (R00762, EC 3.1.3.11). Catalysed by fructose-1,6-bisphosphatase I: 18767702, 18768931, 18774825.
Step 7: D-Fructose 6-phosphate + D-Glyceraldehyde 3-phosphate <=> D-Erythrose 4-phosphate + D-Xylulose 5-phosphate (R01067, EC 2.2.1.1). Catalysed by transketolase: 18785217.
Step 8: D-Erythrose 4-phosphate + Glycerone phosphate <=> Sedoheptulose 1,7-bisphosphate. Sedoheptulose 1,7-bisphosphate <=> Glycerone phosphate + D-Erythrose 4-phosphate (R01829, EC 4.1.2.13). Catalysed by fructose-bisphosphate aldolase, class I: 18768059, 18769333, 18769483, 18771153, 18772364, 18789666.
Step 9: From the product of step 7: D-Erythrose 4-phosphate + D-Fructose 6-phosphate <=> Sedoheptulose 7-phosphate + D-Glyceraldehyde 3-phosphate. Sedoheptulose 7-phosphate + D-Glyceraldehyde 3-phosphate <=> D-Erythrose 4-phosphate + D-Fructose 6-phosphate (R08575, EC 2.2.1.2). Catalysed by transaldolase: 18777376, 18792375.
Step 10: From the product of step 8: Sedoheptulose 1,7-bisphosphate <=> Sedoheptulose 7-phosphate. Sedoheptulose 1,7-bisphosphate + H2O <=> Sedoheptulose 7-phosphate + Orthophosphate (R01845, EC 3.1.3.37). Catalysed by sedoheptulose-bisphosphatase: 18780308, 18785964.
Step 11: Sedoheptulose 7-phosphate + D-Glyceraldehyde 3-phosphate <=> D-Ribose 5-phosphate + D-Xylulose 5-phosphate (R01641, EC 2.2.1.1). Catalysed by transketolase: 18785217.
Step 12: D-Ribose 5-phosphate <=> D-Ribulose 5-phosphate (R01056, EC 5.3.1.6). Catalysed by ribose 5-phosphate isomerase A: 109949846, 18772854, 18778147.
Step 13: From the product of step 11: D-Xylulose 5-phosphate <=> D-Ribulose 5-phosphate. D-Ribulose 5-phosphate <=> D-Xylulose 5-phosphate (R01529, EC 5.1.3.1). Catalysed by ribulose-phosphate 3-epimerase: 18775959, 18781855.
Step 14: D-Ribulose 5-phosphate <=> D-Ribulose 1,5-bisphosphate. ATP + D-Ribulose 5-phosphate <=> ADP + D-Ribulose 1,5-bisphosphate (R01523, EC 2.7.1.19). Catalysed by phosphoribulokinase: 18778041.

Monolignol biosynthesis, phenylalanine/tyrosine => monolignol (module M00039, complete in this genome)
Step 1: L-Phenylalanine <=> trans-Cinnamate. L-Phenylalanine <=> trans-Cinnamate + Ammonia (R00697, EC 4.3.1.24). Catalysed by phenylalanine ammonia-lyase: 18772065, 18784865.
Step 2: trans-Cinnamate <=> 4-Coumarate. trans-Cinnamate + [Reduced NADPH---hemoprotein reductase] + Oxygen <=> 4-Coumarate + [Oxidized NADPH---hemoprotein reductase] + H2O (R02253, EC 1.14.14.91). Catalysed by trans-cinnamate 4-monooxygenase: 18772818, 18791756.
Step 3: New starting compound: L-Tyrosine <=> 4-Coumarate. Reaction R00737. No gene is listed for this step.
Step 4: 4-Coumarate <=> p-Coumaroyl-CoA. ATP + 4-Coumarate + CoA <=> AMP + Diphosphate + p-Coumaroyl-CoA (R01616, EC 6.2.1.12). Catalysed by 4-coumarate--CoA ligase: 18767376, 18769172, 18770881, 18772555, 18775759, 18775963, 18781615, 18786755, 18791728, 18792004, 18792923.
Step 5: p-Coumaroyl-CoA <=> 4-Hydroxycinnamyl aldehyde. 4-Hydroxycinnamyl aldehyde + CoA + NADP+ <=> p-Coumaroyl-CoA + NADPH + H+ (R01615, EC 1.2.1.44). Catalysed by cinnamoyl-CoA reductase: 18782836, 18783603, 18784457.
Step 6: 4-Hydroxycinnamyl aldehyde <=> 4-Coumaryl alcohol. 4-Hydroxycinnamyl aldehyde + NADPH + H+ <=> 4-Coumaryl alcohol + NADP+ (R07437, EC 1.1.1.195). Catalysed by cinnamyl-alcohol dehydrogenase: 18767368, 18767388, 18777851, 18780288, 18784198, 18790446; cinnamyl-alcohol dehydrogenase: 18778395, 18779389.
Step 7: From the product of step 4: p-Coumaroyl-CoA <=> 4-Coumaroylshikimate. p-Coumaroyl-CoA + Shikimate <=> CoA + 4-Coumaroylshikimate (R02416, EC 2.3.1.133). Catalysed by shikimate O-hydroxycinnamoyltransferase: 109946874, 109948145, 109948832, 109948912, 109950432, 18772575, 18779361, 18781918, 18781919, 18782712, 18782933, 18783095, 18783187, 18784459, 18790787.
Step 8: 4-Coumaroylshikimate <=> 5-O-Caffeoylshikimic acid. 4-Coumaroylshikimate + [Reduced NADPH---hemoprotein reductase] + Oxygen <=> 5-O-Caffeoylshikimic acid + [Oxidized NADPH---hemoprotein reductase] + H2O (R06582, EC 1.14.14.96). Catalysed by 5-O-(4-coumaroyl)-D-quinate 3'-monooxygenase: 18789678, 18789708, 18789709, 18792412.
Step 9: 5-O-Caffeoylshikimic acid <=> Caffeoyl-CoA. 5-O-Caffeoylshikimic acid + CoA <=> Caffeoyl-CoA + Shikimate (R07433, EC 2.3.1.133). Catalysed by shikimate O-hydroxycinnamoyltransferase: 109946874, 109948145, 109948832, 109948912, 109950432, 18772575, 18779361, 18781918, 18781919, 18782712, 18782933, 18783095, 18783187, 18784459, 18790787.
Step 10: Caffeoyl-CoA <=> Feruloyl-CoA. S-Adenosyl-L-methionine + Caffeoyl-CoA <=> S-Adenosyl-L-homocysteine + Feruloyl-CoA (R01942, EC 2.1.1.104). Catalysed by caffeoyl-CoA O-methyltransferase: 109946237, 18767560, 18771033, 18786011.
Step 11: Feruloyl-CoA <=> Coniferyl aldehyde. Coniferyl aldehyde + CoA + NADP+ <=> Feruloyl-CoA + NADPH + H+ (R02193, EC 1.2.1.44). Catalysed by cinnamoyl-CoA reductase: 18782836, 18783603, 18784457.
Step 12: Coniferyl aldehyde <=> Coniferyl alcohol. Coniferyl alcohol + NADP+ <=> Coniferyl aldehyde + NADPH + H+ (R02593, EC 1.1.1.195). Catalysed by cinnamyl-alcohol dehydrogenase: 18767368, 18767388, 18777851, 18780288, 18784198, 18790446; cinnamyl-alcohol dehydrogenase: 18778395, 18779389.
Step 13: From the product of step 11: Coniferyl aldehyde <=> 5-Hydroxyconiferaldehyde. Coniferyl aldehyde + NADPH + H+ + Oxygen <=> 5-Hydroxyconiferaldehyde + NADP+ + H2O (R06572, EC 1.14.13.-). Catalysed by ferulate-5-hydroxylase: 18768550, 18771703.
Step 14: 5-Hydroxyconiferaldehyde <=> Sinapoyl aldehyde. 5-Hydroxyconiferaldehyde + S-Adenosyl-L-methionine <=> Sinapoyl aldehyde + S-Adenosyl-L-homocysteine (R06576, EC 2.1.1.68). Catalysed by caffeic acid 3-O-methyltransferase / acetylserotonin O-methyltransferase / flavone 3'-O-methyltransferase: 18776084, 18784868, 18786300, 18786738, 18786962, 18787303, 18790301.
Step 15: Sinapoyl aldehyde <=> Sinapyl alcohol. Sinapyl alcohol + NADP+ <=> Sinapoyl aldehyde + NADPH + H+ (R03918, EC 1.1.1.195). Catalysed by cinnamyl-alcohol dehydrogenase: 18767368, 18767388, 18777851, 18780288, 18784198, 18790446; cinnamyl-alcohol dehydrogenase: 18778395, 18779389.

Tocopherol/tocotorienol biosynthesis, homogentisate + phytyl/geranylgeranyl-PP => tocopherol/tocotorienol (module M00112, complete in this genome)
Step 1: Phytyl diphosphate + Homogentisate <=> 2-Methyl-6-phytylquinol. Phytyl diphosphate + Homogentisate <=> 2-Methyl-6-phytylquinol + Diphosphate + CO2 (R07500, EC 2.5.1.115). Catalysed by homogentisate phytyltransferase / homogentisate geranylgeranyltransferase: 18788573, 18792275.
Step 2: 2-Methyl-6-phytylquinol <=> 2,3-Dimethyl-5-phytylquinol. 2-Methyl-6-phytylquinol + S-Adenosyl-L-methionine <=> 2,3-Dimethyl-5-phytylquinol + S-Adenosyl-L-homocysteine (R07501, EC 2.1.1.295). Catalysed by MPBQ/MSBQ methyltransferase: 18767488, 18790101.
Step 3: 2,3-Dimethyl-5-phytylquinol <=> gamma-Tocopherol (R07502, EC 5.5.1.24). Catalysed by tocopherol cyclase: 18791199.
Step 4: gamma-Tocopherol <=> alpha-Tocopherol. S-Adenosyl-L-methionine + gamma-Tocopherol <=> S-Adenosyl-L-homocysteine + alpha-Tocopherol (R07236, EC 2.1.1.95). Catalysed by tocopherol O-methyltransferase: 18769165.
Step 5: From the product of step 1: 2-Methyl-6-phytylquinol <=> delta-Tocopherol (R07503, EC 5.5.1.24). Catalysed by tocopherol cyclase: 18791199.
Step 6: delta-Tocopherol <=> beta-Tocopherol. delta-Tocopherol + S-Adenosyl-L-methionine <=> beta-Tocopherol + S-Adenosyl-L-homocysteine (R07504, EC 2.1.1.95). Catalysed by tocopherol O-methyltransferase: 18769165.
Step 7: From the substrate of step 1: Geranylgeranyl diphosphate + Homogentisate <=> 6-Geranylgeranyl-2-methylbenzene-1,4-diol. Geranylgeranyl diphosphate + Homogentisate <=> Diphosphate + 6-Geranylgeranyl-2-methylbenzene-1,4-diol + CO2 (R10708, EC 2.5.1.116). Catalysed by homogentisate phytyltransferase / homogentisate geranylgeranyltransferase: 18788573, 18792275.
Step 8: 6-Geranylgeranyl-2-methylbenzene-1,4-diol <=> 6-Geranylgeranyl-2,3-dimethylbenzene-1,4-diol. S-Adenosyl-L-methionine + 6-Geranylgeranyl-2-methylbenzene-1,4-diol <=> S-Adenosyl-L-homocysteine + 6-Geranylgeranyl-2,3-dimethylbenzene-1,4-diol (R10710, EC 2.1.1.295). Catalysed by MPBQ/MSBQ methyltransferase: 18767488, 18790101.
Step 9: 6-Geranylgeranyl-2,3-dimethylbenzene-1,4-diol <=> gamma-Tocotrienol. gamma-Tocotrienol <=> 6-Geranylgeranyl-2,3-dimethylbenzene-1,4-diol (R10624, EC 5.5.1.24). Catalysed by tocopherol cyclase: 18791199.
Step 10: gamma-Tocotrienol <=> alpha-Tocotrienol. S-Adenosyl-L-methionine + gamma-Tocotrienol <=> S-Adenosyl-L-homocysteine + alpha-Tocotrienol (R10491, EC 2.1.1.95). Catalysed by tocopherol O-methyltransferase: 18769165.
Step 11: From the product of step 7: 6-Geranylgeranyl-2-methylbenzene-1,4-diol <=> delta-Tocotrienol. delta-Tocotrienol <=> 6-Geranylgeranyl-2-methylbenzene-1,4-diol (R10623, EC 5.5.1.24). Catalysed by tocopherol cyclase: 18791199.
Step 12: delta-Tocotrienol <=> beta-Tocotrienol. S-Adenosyl-L-methionine + delta-Tocotrienol <=> S-Adenosyl-L-homocysteine + beta-Tocotrienol (R10492, EC 2.1.1.95). Catalysed by tocopherol O-methyltransferase: 18769165.

Tetrahydrofolate biosynthesis, GTP => THF (module M00126, complete in this genome)
Step 1: GTP <=> Formamidopyrimidine nucleoside triphosphate. GTP + H2O <=> Formamidopyrimidine nucleoside triphosphate (R00428, EC 3.5.4.16). Catalysed by GTP cyclohydrolase IA: 18767934.
Step 2: Formamidopyrimidine nucleoside triphosphate <=> 2,5-Diaminopyrimidine nucleoside triphosphate. Formamidopyrimidine nucleoside triphosphate + H2O <=> 2,5-Diaminopyrimidine nucleoside triphosphate + Formate (R05046, EC 3.5.4.16). Catalysed by GTP cyclohydrolase IA: 18767934.
Step 3: 2,5-Diaminopyrimidine nucleoside triphosphate <=> 2,5-Diamino-6-(5'-triphosphoryl-3',4'-trihydroxy-2'-oxopentyl)-amino-4-oxopyrimidine (R05048, EC 3.5.4.16). Catalysed by GTP cyclohydrolase IA: 18767934.
Step 4: 2,5-Diamino-6-(5'-triphosphoryl-3',4'-trihydroxy-2'-oxopentyl)-amino-4-oxopyrimidine <=> 7,8-Dihydroneopterin 3'-triphosphate. 7,8-Dihydroneopterin 3'-triphosphate + H2O <=> 2,5-Diamino-6-(5'-triphosphoryl-3',4'-trihydroxy-2'-oxopentyl)-amino-4-oxopyrimidine (R04639, EC 3.5.4.16). Catalysed by GTP cyclohydrolase IA: 18767934.
Step 5: 7,8-Dihydroneopterin 3'-triphosphate <=> Dihydroneopterin phosphate. Reaction R04638. No gene is listed for this step.
Step 6: Dihydroneopterin phosphate <=> 7,8-Dihydroneopterin. Reaction R04621. No gene is listed for this step.
- Alternative to steps 5-6: 7,8-Dihydroneopterin 3'-triphosphate <=> 7,8-Dihydroneopterin. 7,8-Dihydroneopterin 3'-triphosphate + 3 H2O <=> 7,8-Dihydroneopterin + 3 Orthophosphate (R04620, EC 3.1.3.1). Catalysed by alkaline phosphatase D: 18776505.
Step 7: 7,8-Dihydroneopterin <=> 6-(Hydroxymethyl)-7,8-dihydropterin. 7,8-Dihydroneopterin <=> Glycolaldehyde + 6-(Hydroxymethyl)-7,8-dihydropterin (R03504, EC 4.1.2.25). Catalysed by 7,8-dihydroneopterin aldolase/epimerase/oxygenase: 18769498.
Step 8: 6-(Hydroxymethyl)-7,8-dihydropterin <=> 6-Hydroxymethyl-7,8-dihydropterin diphosphate. ATP + 6-(Hydroxymethyl)-7,8-dihydropterin <=> AMP + 6-Hydroxymethyl-7,8-dihydropterin diphosphate (R03503, EC 2.7.6.3). Catalysed by 2-amino-4-hydroxy-6-hydroxymethyldihydropteridine diphosphokinase / dihydropteroate synthase: 18789267.
Step 9: From the product of step 7: 6-(Hydroxymethyl)-7,8-dihydropterin <=> Dihydropteroate. 6-(Hydroxymethyl)-7,8-dihydropterin + 4-Aminobenzoate <=> Dihydropteroate + H2O (R03066, EC 2.5.1.15). Catalysed by 2-amino-4-hydroxy-6-hydroxymethyldihydropteridine diphosphokinase / dihydropteroate synthase: 18789267.
Step 10: From the product of step 8: 6-Hydroxymethyl-7,8-dihydropterin diphosphate <=> Dihydropteroate. 6-Hydroxymethyl-7,8-dihydropterin diphosphate + 4-Aminobenzoate <=> Diphosphate + Dihydropteroate (R03067, EC 2.5.1.15). Catalysed by 2-amino-4-hydroxy-6-hydroxymethyldihydropteridine diphosphokinase / dihydropteroate synthase: 18789267.
Step 11: Dihydropteroate <=> Dihydrofolate. ATP + Dihydropteroate + L-Glutamate <=> ADP + Orthophosphate + Dihydrofolate (R02237, EC 6.3.2.12, 6.3.2.17). Catalysed by folylpolyglutamate synthase: 18782153, 18785368; dihydrofolate synthase: 18785518.
Step 12: Dihydrofolate <=> Tetrahydrofolate. Tetrahydrofolate + NAD+ <=> Dihydrofolate + NADH + H+ (R00936, EC 1.5.1.3). Catalysed by dihydrofolate reductase / thymidylate synthase: 18768793. Alternatively: Tetrahydrofolate + NADP+ <=> Dihydrofolate + NADPH + H+ (R00939, EC 1.5.1.3). Catalysed by dihydrofolate reductase / thymidylate synthase: 18768793.

Pentose phosphate pathway (Pentose phosphate cycle) (module M00004, complete in this genome)
Step 1: beta-D-Glucose 6-phosphate <=> D-Glucono-1,5-lactone 6-phosphate. beta-D-Glucose 6-phosphate + NADP+ <=> D-Glucono-1,5-lactone 6-phosphate + NADPH + H+ (R02736, EC 1.1.1.363, 1.1.1.49). Catalysed by glucose-6-phosphate 1-dehydrogenase: 18772820, 18781823, 18783720, 18790433. Alternatively: beta-D-Glucose 6-phosphate + NAD+ <=> D-Glucono-1,5-lactone 6-phosphate + NADH + H+ (R10907, EC 1.1.1.363). Catalysed by glucose-6-phosphate 1-dehydrogenase: 18772820, 18781823, 18783720, 18790433.
Step 2: D-Glucono-1,5-lactone 6-phosphate <=> 6-Phospho-D-gluconate. D-Glucono-1,5-lactone 6-phosphate + H2O <=> 6-Phospho-D-gluconate (R02035, EC 3.1.1.31). Catalysed by 6-phosphogluconolactonase: 18785532, 18793829.
Step 3: 6-Phospho-D-gluconate <=> D-Ribulose 5-phosphate. 6-Phospho-D-gluconate + NADP+ <=> D-Ribulose 5-phosphate + CO2 + NADPH + H+ (R01528, EC 1.1.1.44). Catalysed by 6-phosphogluconate dehydrogenase: 18775897, 18783083. Alternatively: 6-Phospho-D-gluconate + NAD+ <=> D-Ribulose 5-phosphate + CO2 + NADH + H+ (R10221, EC 1.1.1.343). Catalysed by 6-phosphogluconate dehydrogenase: 18775897, 18783083.
Step 4: D-Ribulose 5-phosphate <=> D-Xylulose 5-phosphate. Reaction R01529 (18775959, 18781855), as in step 13 of module M00165.
Step 5: From the product of step 3: D-Ribulose 5-phosphate <=> D-Ribose 5-phosphate. Reaction R01056 (109949846, 18772854, 18778147), as in step 12 of module M00165.
Step 6: D-Ribose 5-phosphate + D-Xylulose 5-phosphate <=> Sedoheptulose 7-phosphate + D-Glyceraldehyde 3-phosphate. Reaction R01641 (18785217), as in step 11 of module M00165.
Step 7: Sedoheptulose 7-phosphate + D-Glyceraldehyde 3-phosphate <=> D-Erythrose 4-phosphate + D-Fructose 6-phosphate. Reaction R08575 (18777376, 18792375), as in step 9 of module M00165.
Step 8: D-Erythrose 4-phosphate + D-Xylulose 5-phosphate <=> D-Fructose 6-phosphate + D-Glyceraldehyde 3-phosphate. Reaction R01067 (18785217), as in step 7 of module M00165.
Step 9: D-Fructose 6-phosphate <=> alpha-D-Glucose 6-phosphate. alpha-D-Glucose 6-phosphate <=> D-Fructose 6-phosphate (R13199, EC 5.3.1.9). Catalysed by glucose-6-phosphate isomerase: 18793417, 18793964.
Step 10: alpha-D-Glucose 6-phosphate <=> beta-D-Glucose 6-phosphate (R02739, EC 5.1.3.15, 5.3.1.9). Catalysed by glucose-6-phosphate 1-epimerase: 18769231, 18777569, 18783348, 18784256, 18784674, 18791758; glucose-6-phosphate isomerase: 18793417, 18793964.

Valine/isoleucine biosynthesis, pyruvate => valine / 2-oxobutanoate => isoleucine (module M00019, complete in this genome)
Step 1: Pyruvate <=> (S)-2-Acetolactate. (S)-2-Acetolactate + CO2 <=> 2 Pyruvate (R00226, EC 2.2.1.6). Catalysed by acetolactate synthase I/II/III large subunit: 18768072, 18776654; acetolactate synthase I/III small subunit: 18769654, 18779919.
Step 2: (S)-2-Acetolactate <=> 3-Hydroxy-3-methyl-2-oxobutanoic acid (R05071, EC 1.1.1.86). Catalysed by ketol-acid reductoisomerase: 18781215.
Step 3: 3-Hydroxy-3-methyl-2-oxobutanoic acid => (R)-2,3-Dihydroxy-3-methylbutanoate. (R)-2,3-Dihydroxy-3-methylbutanoate + NADP+ <=> 3-Hydroxy-3-methyl-2-oxobutanoic acid + NADPH + H+ (R04440, EC 1.1.1.86). Catalysed by ketol-acid reductoisomerase: 18781215.
- Alternative to steps 2-3: (S)-2-Acetolactate => (R)-2,3-Dihydroxy-3-methylbutanoate. (R)-2,3-Dihydroxy-3-methylbutanoate + NADP+ <=> (S)-2-Acetolactate + NADPH + H+ (R04439, EC 1.1.1.86). Catalysed by ketol-acid reductoisomerase: 18781215.
Step 4: (R)-2,3-Dihydroxy-3-methylbutanoate <=> 3-Methyl-2-oxobutanoic acid. (R)-2,3-Dihydroxy-3-methylbutanoate <=> 3-Methyl-2-oxobutanoic acid + H2O (R04441, EC 4.2.1.9). Catalysed by dihydroxy-acid dehydratase: 18789488.
Step 5: 3-Methyl-2-oxobutanoic acid <=> L-Valine. L-Valine + 2-Oxoglutarate <=> 3-Methyl-2-oxobutanoic acid + L-Glutamate (R01214, EC 2.6.1.42). Catalysed by branched-chain amino acid aminotransferase: 18766367, 18767948, 18773202, 18789451, 18790912.
Step 6: New starting compound: 2-Oxobutanoate <=> (S)-2-Aceto-2-hydroxybutanoate. Pyruvate + 2-Oxobutanoate <=> (S)-2-Aceto-2-hydroxybutanoate + CO2 (R08648, EC 2.2.1.6). Catalysed by acetolactate synthase I/II/III large subunit: 18768072, 18776654; acetolactate synthase I/III small subunit: 18769654, 18779919.
Step 7: (S)-2-Aceto-2-hydroxybutanoate <=> (R)-3-Hydroxy-3-methyl-2-oxopentanoate (R05069, EC 1.1.1.86). Catalysed by ketol-acid reductoisomerase: 18781215.
Step 8: (R)-3-Hydroxy-3-methyl-2-oxopentanoate => (R)-2,3-Dihydroxy-3-methylpentanoate. (R)-2,3-Dihydroxy-3-methylpentanoate + NADP+ <=> (R)-3-Hydroxy-3-methyl-2-oxopentanoate + NADPH + H+ (R05068, EC 1.1.1.86). Catalysed by ketol-acid reductoisomerase: 18781215.
Step 9: (R)-2,3-Dihydroxy-3-methylpentanoate <=> (S)-3-Methyl-2-oxopentanoic acid. (R)-2,3-Dihydroxy-3-methylpentanoate <=> (S)-3-Methyl-2-oxopentanoic acid + H2O (R05070, EC 4.2.1.9). Catalysed by dihydroxy-acid dehydratase: 18789488.
Step 10: (S)-3-Methyl-2-oxopentanoic acid <=> L-Isoleucine. L-Isoleucine + 2-Oxoglutarate <=> (S)-3-Methyl-2-oxopentanoic acid + L-Glutamate (R02199, EC 2.6.1.42). Catalysed by branched-chain amino acid aminotransferase: 18766367, 18767948, 18773202, 18789451, 18790912.

Glycolysis (Embden-Meyerhof pathway), glucose => pyruvate (module M00001, complete in this genome)
Step 1: alpha-D-Glucose <=> alpha-D-Glucose 6-phosphate. ATP + alpha-D-Glucose <=> ADP + alpha-D-Glucose 6-phosphate (R01786, EC 2.7.1.1). Catalysed by hexokinase: 18771791, 18773266, 18779707, 18781930, 18792370.
Step 2: alpha-D-Glucose 6-phosphate <=> D-Fructose 6-phosphate. Reaction R13199 (18793417, 18793964), as in step 9 of module M00004.
Step 3: D-Fructose 6-phosphate <=> D-Fructose 1,6-bisphosphate. ATP + D-Fructose 6-phosphate <=> ADP + D-Fructose 1,6-bisphosphate (R00756, EC 2.7.1.11). Catalysed by 6-phosphofructokinase 1: 18771749, 18775454, 18781540, 18783067, 18786114, 18788353.
Step 4: D-Fructose 1,6-bisphosphate <=> Glycerone phosphate + D-Glyceraldehyde 3-phosphate. Reaction R01068 (18768059, 18769333, 18769483, 18771153, 18772364, 18789666), as in step 5 of module M00165.
Step 5: Glycerone phosphate <=> D-Glyceraldehyde 3-phosphate. Reaction R01015 (18767286, 18772258, 18785104), as in step 4 of module M00165.
Step 6: D-Glyceraldehyde 3-phosphate <=> 3-Phospho-D-glyceroyl phosphate. Reaction R01061 (18778082, 18781433, 18782104, 18788518), as in step 3 of module M00165. Alternatively: Reaction R01063 (18776538, 18784386), as in step 3 of module M00165.
Step 7: 3-Phospho-D-glyceroyl phosphate <=> 3-Phospho-D-glycerate. Reaction R01512 (18775147, 18779019, 18780697), as in step 2 of module M00165.
Step 8: 3-Phospho-D-glycerate <=> 2-Phospho-D-glycerate. 2-Phospho-D-glycerate <=> 3-Phospho-D-glycerate (R01518, EC 5.4.2.11, 5.4.2.12). Catalysed by 2,3-bisphosphoglycerate-dependent phosphoglycerate mutase: 18773279, 18792334; 2,3-bisphosphoglycerate-independent phosphoglycerate mutase: 18772584; 2,3-bisphosphoglycerate-dependent phosphoglycerate mutase: 109950249, 18771604.
Step 9: 2-Phospho-D-glycerate <=> Phosphoenolpyruvate. 2-Phospho-D-glycerate <=> Phosphoenolpyruvate + H2O (R00658, EC 4.2.1.11). Catalysed by enolase 1/2/3: 18769295, 18773583, 18777455, 18786228.
Step 10: Phosphoenolpyruvate <=> Pyruvate. ATP + Pyruvate <=> ADP + Phosphoenolpyruvate (R00200, EC 2.7.1.40). Catalysed by pyruvate kinase: 18766255, 18770673, 18771977, 18777684, 18779005, 18780648, 18787417, 18791949.

Lycopene biosynthesis, geranylgeranyl-PP => lycopene (module M00097, complete in this genome)
Step 1: Geranylgeranyl diphosphate <=> Prephytoene diphosphate. 2 Geranylgeranyl diphosphate <=> Diphosphate + Prephytoene diphosphate (R02065, EC 2.5.1.32). Catalysed by 15-cis-phytoene synthase: 18772561, 18783695, 18784309.
Step 2: Prephytoene diphosphate <=> 15-cis-Phytoene. Prephytoene diphosphate <=> Diphosphate + 15-cis-Phytoene (R04218, EC 2.5.1.32). Catalysed by 15-cis-phytoene synthase: 18772561, 18783695, 18784309.
Step 3: 15-cis-Phytoene <=> 15,9'-dicis-Phytofluene. 15-cis-Phytoene + Plastoquinone <=> 15,9'-dicis-Phytofluene + Plastoquinol (R09653, EC 1.3.5.5). Catalysed by 15-cis-phytoene desaturase: 18788299.
Step 4: 15,9'-dicis-Phytofluene <=> 9,15,9'-tricis-zeta-Carotene. 15,9'-dicis-Phytofluene + Plastoquinone <=> 9,15,9'-tricis-zeta-Carotene + Plastoquinol (R09654, EC 1.3.5.5). Catalysed by 15-cis-phytoene desaturase: 18788299.
Step 5: 9,15,9'-tricis-zeta-Carotene <=> 9,9'-dicis-zeta-Carotene (R09655, EC 5.2.1.12). Catalysed by zeta-carotene isomerase: 18790341.
Step 6: 9,9'-dicis-zeta-Carotene <=> 7,9,9'-tricis-Neurosporene. 9,9'-dicis-zeta-Carotene + Quinone <=> 7,9,9'-tricis-Neurosporene + Hydroquinone (R09656, EC 1.3.5.6). Catalysed by zeta-carotene desaturase: 18772557.
Step 7: 7,9,9'-tricis-Neurosporene <=> 7,9,7',9'-tetracis-Lycopene. 7,9,9'-tricis-Neurosporene + Quinone <=> 7,9,7',9'-tetracis-Lycopene + Hydroquinone (R09658, EC 1.3.5.6). Catalysed by zeta-carotene desaturase: 18772557.
Step 8: 7,9,7',9'-tetracis-Lycopene <=> Lycopene (R07512, EC 5.2.1.13). Catalysed by prolycopene isomerase: 18770912.
Step 9: From the product of step 2: 15-cis-Phytoene <=> all-trans-Phytofluene. Reaction R09692. No gene is listed for this step.
Step 10: all-trans-Phytofluene <=> all-trans-zeta-Carotene. all-trans-Phytofluene + Acceptor <=> all-trans-zeta-Carotene + Reduced acceptor (R04787, EC 1.3.5.5). Catalysed by 15-cis-phytoene desaturase: 18788299.
Step 11: all-trans-zeta-Carotene <=> all-trans-Neurosporene. all-trans-zeta-Carotene + Reduced acceptor + Oxygen <=> all-trans-Neurosporene + 2 H2O + Acceptor (R04798, EC 1.3.5.6). Catalysed by zeta-carotene desaturase: 18772557.
Step 12: all-trans-Neurosporene <=> Lycopene. all-trans-Neurosporene + Reduced acceptor + Oxygen <=> Lycopene + Acceptor + 2 H2O (R04800, EC 1.3.5.6). Catalysed by zeta-carotene desaturase: 18772557.

Photorespiration (module M00532, complete in this genome)
Step 1: D-Ribulose 1,5-bisphosphate <=> 2-Phosphoglycolate + 3-Phospho-D-glycerate. D-Ribulose 1,5-bisphosphate + Oxygen <=> 3-Phospho-D-glycerate + 2-Phosphoglycolate (R03140, EC 4.1.1.39). Catalysed by ribulose-bisphosphate carboxylase large chain: rbcL; ribulose-bisphosphate carboxylase small chain: 18783492, 18789951, 18793848.
Step 2: 2-Phosphoglycolate <=> Glycolate. 2-Phosphoglycolate + H2O <=> Glycolate + Orthophosphate (R01334, EC 3.1.3.18). Catalysed by phosphoglycolate phosphatase: 18775585, 18778328, 18785342.
Step 3: Glycolate + Oxygen <=> Glyoxylate + Hydrogen peroxide (R00475, EC 1.1.3.15). Catalysed by (S)-2-hydroxy-acid oxidase: 109947425, 18778995, 18779102, 18782817.
Step 4: Hydrogen peroxide => Oxygen. 2 Hydrogen peroxide <=> Oxygen + 2 H2O (R00009, EC 1.11.1.6). Catalysed by catalase: 18776773, 18777304.
Step 5: From the product of step 3: Glyoxylate + L-Glutamate <=> 2-Oxoglutarate + Glycine. Glycine + 2-Oxoglutarate <=> Glyoxylate + L-Glutamate (R00372, EC 2.6.1.4, 2.6.1.44). Catalysed by alanine-glyoxylate transaminase / (R)-3-amino-2-methylpropionate-pyruvate transaminase: 18774709, 18774891, 18792092; alanine-glyoxylate transaminase / serine-glyoxylate transaminase / serine-pyruvate transaminase: 18781078; glutamate--glyoxylate aminotransferase: 18788891.
- Alternative to step 5: Glyoxylate <=> Glycine. L-Alanine + Glyoxylate <=> Pyruvate + Glycine (R00369, EC 2.6.1.44). Catalysed by alanine-glyoxylate transaminase / (R)-3-amino-2-methylpropionate-pyruvate transaminase: 18774709, 18774891, 18792092; alanine-glyoxylate transaminase / serine-glyoxylate transaminase / serine-pyruvate transaminase: 18781078; glutamate--glyoxylate aminotransferase: 18788891.
Step 6: Glycine <=> L-Serine. 5,10-Methylenetetrahydrofolate + Glycine + H2O <=> Tetrahydrofolate + L-Serine (R00945, EC 2.1.2.1). Catalysed by glycine hydroxymethyltransferase: 18766436, 18774648, 18781854, 18791514, 18792086, 18792728, 18793358.
Step 7: L-Serine + Glyoxylate <=> Hydroxypyruvate + Glycine (R00588, EC 2.6.1.45). Catalysed by alanine-glyoxylate transaminase / serine-glyoxylate transaminase / serine-pyruvate transaminase: 18781078.
Step 8: Hydroxypyruvate <=> D-Glycerate. D-Glycerate + NAD+ <=> Hydroxypyruvate + NADH + H+ (R01388, EC 1.1.1.29, 1.1.1.81). Catalysed by glycerate dehydrogenase: 18766854, 18770318; glyoxylate/hydroxypyruvate reductase: 109947468, 18785893, 18786725, 18787292, 18787444. Alternatively: D-Glycerate + NADP+ <=> Hydroxypyruvate + NADPH + H+ (R01392, EC 1.1.1.79, 1.1.1.81). Catalysed by glyoxylate/hydroxypyruvate reductase: 109947468, 18785893, 18786725, 18787292, 18787444; glyoxylate/succinic semialdehyde reductase: 18769728, 18782190.
Step 9: D-Glycerate <=> 3-Phospho-D-glycerate. ATP + D-Glycerate <=> ADP + 3-Phospho-D-glycerate (R01514, EC 2.7.1.31). Catalysed by D-glycerate 3-kinase: 18782619.
Step 10: From the product of step 7: Glycine <=> Ammonia. Glycine + Tetrahydrofolate + NAD+ <=> 5,10-Methylenetetrahydrofolate + Ammonia + CO2 + NADH + H+ (R01221, EC 1.4.1.27). Catalysed by glycine cleavage system P protein (glycine dehydrogenase): 18788414; dihydrolipoyl dehydrogenase: 18789271, 18793393; glycine cleavage system T protein (aminomethyltransferase): 18779746; glycine cleavage system H protein: 18777607, 18781505.

Histidine biosynthesis, PRPP => histidine (module M00026, complete in this genome)
Step 1: 5-Phospho-alpha-D-ribose 1-diphosphate <=> 1-(5-Phospho-D-ribosyl)-ATP. 1-(5-Phospho-D-ribosyl)-ATP + Diphosphate <=> ATP + 5-Phospho-alpha-D-ribose 1-diphosphate (R01071, EC 2.4.2.17). Catalysed by ATP phosphoribosyltransferase: 18768498.
Step 2: 1-(5-Phospho-D-ribosyl)-ATP <=> Phosphoribosyl-AMP. 1-(5-Phospho-D-ribosyl)-ATP + H2O <=> Phosphoribosyl-AMP + Diphosphate (R04035, EC 3.6.1.31). Catalysed by phosphoribosyl-AMP cyclohydrolase / phosphoribosyl-ATP pyrophosphohydrolase: 18772194.
Step 3: Phosphoribosyl-AMP <=> 5-(5-Phospho-D-ribosylaminoformimino)-1-(5-phosphoribosyl)-imidazole-4-carboxamide. Phosphoribosyl-AMP + H2O <=> 5-(5-Phospho-D-ribosylaminoformimino)-1-(5-phosphoribosyl)-imidazole-4-carboxamide (R04037, EC 3.5.4.19). Catalysed by phosphoribosyl-AMP cyclohydrolase / phosphoribosyl-ATP pyrophosphohydrolase: 18772194.
